E_rectale_ATCC33656 (cumbof/muODE): L-citrulline degradation
Organism: an organism or community that the file does not name
3 reactions and 2 genes.

1. ATP:carbamate phosphotransferase (rxn01016_c0), EC 2.7.2.2
   ATP + Carbamate ⇌ ADP + Carbamoylphosphate  (cytosol)
   Genes: NC_012781_1_2305
   KEGG R01395; MetaNetX MNXR106966

2. Carbamoyl-phosphate:L-ornithine carbamoyltransferase (rxn01019_c0), EC 2.1.3.3
   Carbamoylphosphate + Ornithine → Phosphate + H+ + Citrulline  (cytosol)
   Genes: NC_012781_1_48
   KEGG R01398; MetaNetX MNXR102137

3. carbamate hydro-lyase (rxn05064_c0), EC 3.5.1.110, 4.2.1.104
   2 H+ + Carbamate ⇌ CO2 + NH3  (cytosol)
   KEGG R07316; MetaNetX MNXR96481